One subsystem of EMBL GEMs Rickettsia raoultii IM16, a genome-scale metabolic model of Rickettsia raoultii IM16: 11 reactions and 6 genes.
The model file names no subsystems; reactions are grouped by the subsystem or pathway that their identifiers have in BiGG, VMH, KEGG or MetaCyc, so a group may be only a fragment of its pathway.

1. Murein D,D-carboxypeptidase (murein5p3p) (periplasm), EC 3.4.16.4
   H2O + Two linked disacharide pentapeptide and tripeptide murein units (uncrosslinked, middle of chain) -> D-Alanine + Two linked disacharide tetrapeptide and tripeptide murein units (uncrosslinked, middle of chain)  (periplasm)
   Genes: WP_064463549.1

2. Murein polymerizing transglycosylase
   2 Undecaprenyl-diphospho-N-acetylmuramoyl-(N-acetylglucosamine)-L-ala-D-glu-meso-2,6-diaminopimeloyl-D-ala-D-ala [cytosol] -> 2 H+ [cytosol] + 2 Undecaprenyl diphosphate [cytosol] + Two linked disacharide pentapeptide murein units (uncrosslinked, middle of chain) [periplasm]
   Genes: WP_064463998.1 or WP_064464449.1 or WP_084793350.1 or (WP_064464055.1 and WP_084793350.1)

3. Murein crosslinking transpeptidase 1A:(A2pm->D-ala) (periplasm)
   Two linked disacharide pentapeptide murein units (uncrosslinked, middle of chain) -> D-Alanine + Two disacharide linked murein units, pentapeptide crosslinked tetrapeptide (A2pm->D-ala) (middle of chain)  (periplasm)
   Genes: WP_064463992.1 or WP_064463998.1

4. Murein D,D-carboxypeptidase (murein5px4p) (periplasm), EC 3.4.16.4
   H2O + Two disacharide linked murein units, pentapeptide crosslinked tetrapeptide (A2pm->D-ala) (middle of chain) -> D-Alanine + Two disacharide linked murein units, tetrapeptide corsslinked tetrapeptide (A2pm->D-ala) (middle of chain)  (periplasm)
   Genes: WP_064463549.1

5. Murein crosslinking transpeptidase 1B:(A2pm->A2pm) (periplasm)
   Two linked disacharide pentapeptide murein units (uncrosslinked, middle of chain) -> D-Alanyl-D-alanine + Two disacharide linked murein units, pentapeptide corsslinked tripeptide (A2pm->A2pm) (middle of chain)  (periplasm)
   Genes: WP_064463992.1

6. Murein L,D-carboxypeptidase (murein5px3p) (periplasm), EC 3.4.17.13
   H2O + Two disacharide linked murein units, pentapeptide corsslinked tripeptide (A2pm->A2pm) (middle of chain) -> D-Alanyl-D-alanine + Two disacharide linked murein units, tripeptide crosslinked tripeptide (A2pm->A2pm) (middle of chain)  (periplasm)

7. Murein D,D-carboxypeptidase (murein5p5p) (periplasm), EC 3.4.16.4
   H2O + Two linked disacharide pentapeptide murein units (uncrosslinked, middle of chain) -> D-Alanine + Two linked disacharide pentapeptide and tetrapeptide murein units (uncrosslinked, middle of chain)  (periplasm)
   Genes: WP_064463549.1

8. Murein D,D-carboxypeptidase (murein5p4p) (periplasm), EC 3.4.16.4
   H2O + Two linked disacharide pentapeptide and tetrapeptide murein units (uncrosslinked, middle of chain) -> D-Alanine + Two linked disacharide tetrapeptide murein units (uncrosslinked, middle of chain)  (periplasm)
   Genes: WP_064463549.1

9. Murein polymerizing transglycosylase 2 (three linked units)
   Undecaprenyl-diphospho-N-acetylmuramoyl-(N-acetylglucosamine)-L-ala-D-glu-meso-2,6-diaminopimeloyl-D-ala-D-ala [cytosol] + Two linked disacharide pentapeptide murein units (uncrosslinked, middle of chain) [periplasm] -> H+ [cytosol] + Undecaprenyl diphosphate [cytosol] + Three linked disacharide pentapeptide murein units (uncrosslinked, middle of chain) [periplasm]
   Genes: WP_084793350.1 or (WP_064464055.1 and WP_084793350.1)

10. Murein crosslinking transpeptidase 1A:(A2pm->D-ala) (periplasm)
   Three linked disacharide pentapeptide murein units (uncrosslinked, middle of chain) -> 2 D-Alanine + Three disacharide linked murein units (pentapeptide crosslinked tetrapeptide (A2pm->D-ala) tetrapeptide corsslinked tetrapeptide (A2pm->D-ala)) (middle of chain)  (periplasm)
   Genes: WP_064463992.1 or WP_064463998.1

11. Murein D,D-carboxypeptidase (murein5px4px4p) (periplasm), EC 3.4.16.4
   H2O + Three disacharide linked murein units (pentapeptide crosslinked tetrapeptide (A2pm->D-ala) tetrapeptide corsslinked tetrapeptide (A2pm->D-ala)) (middle of chain) -> D-Alanine + Three disacharide linked murein units (tetrapeptide crosslinked tetrapeptide (A2pm->D-ala) & tetrapeptide corsslinked tetrapeptide (A2pm->D-ala)) (middle of chain)  (periplasm)
   Genes: WP_064463549.1

Genes: WP_064463992.1, WP_064463998.1, WP_064463549.1, WP_064464449.1, WP_084793350.1, WP_064464055.1

Subsystem: Murein Biosynthesis